Terpenoid backbone biosynthesis in Enterococcus faecalis TX0630
Subsystem of AGORA2 Enterococcus faecalis TX0630, a genome-scale metabolic model of Enterococcus faecalis TX0630, version 2.01. It holds 15 reactions and 13 genes.

1. 1-deoxy-D-xylulose 5-phosphate synthase (DXPS), EC 4.1.3.37
   Glyceraldehyde 3-phosphate + H+ + Pyruvate => CO2 + 1-deoxy-D-xylulose 5-phosphate  (cytosol)

2. 1-deoxy-D-xylulose reductoisomerase (DXPRIi), EC 1.1.1.267
   1-deoxy-D-xylulose 5-phosphate + H+ + NADPH => 2-C-methyl-D-erythritol 4-phosphate + NADP+  (cytosol)

3. 2-C-methyl-D-erythritol 4-phosphate cytidylyltransferase (MEPCT), EC 2.7.7.60
   2-C-methyl-D-erythritol 4-phosphate + CTP + H+ => 4-(cytidine 5-diphospho)-2-C-methyl-D-erythritol + Diphosphate  (cytosol)
   Genes: WP_002380521.1 or WP_002380524.1 or HMPREF9511_RS11920

4. 4-(cytidine 5-diphospho)-2-C-methyl-D-erythritol kinase (CDPMEK), EC 2.7.1.148
   4-(cytidine 5-diphospho)-2-C-methyl-D-erythritol + ATP => 2-phospho-4-(cytidine 5-diphospho)-2-C-methyl-D-erythritol + ADP + H+  (cytosol)
   Genes: HMPREF9511_RS09700

5. 2-C-methyl-D-erythritol 2,4-cyclodiphosphate synthase (MECDPS), EC 4.6.1.12
   2-phospho-4-(cytidine 5-diphospho)-2-C-methyl-D-erythritol => 2-C-methyl-D-erythritol 2,4-cyclodiphosphate + CMP  (cytosol)
   Genes: HMPREF9511_RS09745 or WP_002367570.1

6. 2C-methyl-D-erythritol 2,4 cyclodiphosphate dehydratase (MECDPDH2), EC 1.17.7.1
   2-C-methyl-D-erythritol 2,4-cyclodiphosphate + NADH => 1-hydroxy-2-methyl-2-(E)-butenyl 4-diphosphate + H2O + NAD+  (cytosol)

7. 1-hydroxy-2-methyl-2-(E)-butenyl 4-diphosphate reductase (dmpp) (DMPPS), EC 1.17.1.2
   1-hydroxy-2-methyl-2-(E)-butenyl 4-diphosphate + H+ + NADH => Dimethylallyl diphosphate + H2O + NAD+  (cytosol)

8. dimethylallyl-diphosphate:leachianone-G 2-dimethylallyltransferase (LCNGDMAT)
   Dimethylallyl diphosphate + Leachianone G <=> Diphosphate + Sophoraflavanone G  (cytosol)
   Genes: HMPREF9511_RS11870

9. dimethylallyl-diphosphate:naringenin 8-dimethylallyltransferase (NGNDMAT)
   Dimethylallyl diphosphate + Naringenin <=> Flavaprenin + Diphosphate  (cytosol)
   Genes: HMPREF9511_RS19945 or WP_002358958.1

10. geranylgeranyltranstransferase (GGTT), EC 2.5.1.81
   2-trans,6-trans,10-trans-geranylgeranyl diphosphate(3-) + Isopentenyl diphosphate => all-trans-Pentaprenyl diphosphate + Diphosphate  (cytosol)
   Genes: (HMPREF9511_RS19975 or HMPREF9511_RS19290) or HMPREF9511_RS19970

11. trans-pentaprenyltranstransferase (PPTT), EC 2.5.1.90
   Isopentenyl diphosphate + all-trans-Pentaprenyl diphosphate => all-trans-Hexaprenyl diphosphate + Diphosphate  (cytosol)
   Genes: (HMPREF9511_RS19975 or HMPREF9511_RS19290) or HMPREF9511_RS19970

12. trans-hexaprenyltranstransferase (HEXTT), EC 2.5.1.30
   all-trans-Hexaprenyl diphosphate + Isopentenyl diphosphate => all-trans-Heptaprenyl diphosphate + Diphosphate  (cytosol)
   Genes: HMPREF9511_RS19970 and (HMPREF9511_RS19975 or HMPREF9511_RS19290)

13. all-trans-Heptaprenyltransferase (HETT), EC 2.5.1.90
   all-trans-Heptaprenyl diphosphate + Isopentenyl diphosphate => all-trans-Octaprenyl diphosphate + Diphosphate  (cytosol)

14. S-prenyl-L-cysteine:oxygen oxidoreductase (PCYSOR)
   H2O + O2 + Prenyl-L-cysteine => L-cysteine + Hydrogen peroxide + Prenal  (cytosol)
   Genes: WP_002357448.1

15. prenyl transferase (PREN), EC 2.5.1.30
   Farnesyl diphosphate + 4 Isopentenyl diphosphate => all-trans-Heptaprenyl diphosphate + 4 Diphosphate  (cytosol)

Genes: HMPREF9511_RS09700, HMPREF9511_RS19975, HMPREF9511_RS19290, HMPREF9511_RS19970, HMPREF9511_RS11870, HMPREF9511_RS09745, WP_002367570.1, WP_002380521.1, WP_002380524.1, HMPREF9511_RS11920, HMPREF9511_RS19945, WP_002358958.1, WP_002357448.1